Cardiolipin Biosynthesis CL(i-12:0/i-24:0/a-15:0/i-13:0)[rac] (PW519692)

Organism: Homo sapiens
Category: Metabolic

Summary
Cardiolipin (CL) is an important component of the inner mitochondrial membrane where it constitutes about 20% of the total lipid composition. It is essential for the optimal function of numerous enzymes that are involved in mitochondrial energy metabolism (Wikipedia). Cardiolipin biosynthesis occurs mainly in the mitochondria, but there also exists an alternative synthesis route for CDP-diacylglycerol that takes place in the endoplasmic reticulum. This second route may supplement this pathway. All membrane-localized enzymes are coloured dark green in the image. First, dihydroxyacetone phosphate (or glycerone phosphate) from glycolysis is used by the cytosolic enzyme glycerol-3-phosphate dehydrogenase [NAD(+)] to synthesize sn-glycerol 3-phosphate. Second, the mitochondrial outer membrane enzyme glycerol-3-phosphate acyltransferase esterifies an acyl-group to the sn-1 position of sn-glycerol 3-phosphate to form 1-acyl-sn-glycerol 3-phosphate (lysophosphatidic acid or LPA). Third, the enzyme 1-acyl-sn-glycerol-3-phosphate acyltransferase converts LPA into phosphatidic acid (PA or 1,2-diacyl-sn-glycerol 3-phosphate) by esterifying an acyl-group to the sn-2 position of the glycerol backbone. PA is then transferred to the inner mitochondrial membrane to continue cardiolipin synthesis. Fourth, magnesium-dependent phosphatidate cytidylyltransferase catalyzes the conversion of PA into CDP-diacylglycerol. Fifth, CDP-diacylglycerol--glycerol-3-phosphate 3-phosphatidyltransferase synthesizes phosphatidylglycerophosphate (PGP). Sixth, phosphatidylglycerophosphatase and protein-tyrosine phosphatase dephosphorylates PGP to form phosphatidylglycerol (PG). Last, cardiolipin synthase catalyzes the synthesis of cardiolipin by transferring a phosphatidyl group from a second CDP-diacylglycerol to PG. It requires a divalent metal cation cofactor.

Reactions among these elements
1. Dihydroxyacetone phosphate + NADH => Glycerol 3-phosphate + NAD; enzyme: Glycerol-3-phosphate dehydrogenase [NAD(+)], cytoplasmic (GPD1)
2. Isododecanoyl-CoA + Glycerol 3-phosphate => Coenzyme A + LysoPA(i-12:0/0:0); enzyme: Glycerol-3-phosphate acyltransferase (GPAM)
3. LysoPA(i-12:0/0:0) + Isotetracosanoyl-CoA => PA(i-12:0/i-24:0) + Coenzyme A; enzyme: 1-Acyl-sn-glycerol-3-phosphate acyltransferase epsilon (AGPAT5)
4. Cytidine triphosphate + PA(i-12:0/i-24:0) => Pyrophosphate + CDP-DG(i-12:0/i-24:0); enzyme: Phosphatidate cytidylyltransferase 2 (CDS2)
5. CDP-DG(i-12:0/i-24:0) + Glycerol 3-phosphate => PGP(i-12:0/i-24:0) + Cytidine monophosphate; enzyme: CDP-diacylglycerol--glycerol-3-phosphate 3-phosphatidyltransferase, mitochondrial (PGS1)

Proteins
Glycerol-3-phosphate dehydrogenase [NAD(+)], cytoplasmic (GPD1, P21695); 1-Acyl-sn-glycerol-3-phosphate acyltransferase epsilon (AGPAT5, Q9NUQ2); Phosphatidate cytidylyltransferase 2 (CDS2, O95674); CDP-diacylglycerol--glycerol-3-phosphate 3-phosphatidyltransferase, mitochondrial (PGS1, Q32NB8); Phosphatidylglycerophosphatase and protein-tyrosine phosphatase 1 (PTPMT1, Q8WUK0); Cardiolipin synthase (CRLS1, Q9UJA2); Glycerol-3-phosphate acyltransferase

Genes in the diagram
GPAM

Metabolites
CDP-DG(a-15:0/i-13:0); CDP-DG(i-12:0/i-24:0); Coenzyme A; Cytidine monophosphate; Cytidine triphosphate; Dihydroxyacetone phosphate; Glycerol 3-phosphate; Hydrogen Ion; Isododecanoyl-CoA; Isotetracosanoyl-CoA; LysoPA(i-12:0/0:0); NAD; NADH; PA(i-12:0/i-24:0); PG(16:0/16:0); PGP(i-12:0/i-24:0); Phosphate; Pyrophosphate; Water

References
PMID 16678169, PMID 21173190, PMID 22409430, PMID 16460752, PMID 18238778